One subsystem of Mada106 (Talon-Jost/SynCom), a genome-scale metabolic model of an organism or community that the file does not name: 8 reactions and 2 genes.

- Glycerol-3-phosphate + Menaquinone 7 → Glycerone-phosphate + mql7 in the cytosol. glycerol-3-phosphate dehydrogenase (menaquinone 7) (EC 1.1.5.3), no gene assigned.
- Glycerol-3-phosphate + Ubiquinone-8 → Glycerone-phosphate + Ubiquinol-8 in the cytosol. sn-glycerol 3-phosphate:ubiquinone-8 oxidoreductase (EC 1.1.5.3), no gene assigned.
- Glycerol-3-phosphate + Menaquinone 8 → Glycerone-phosphate + Menaquinol 8 in the cytosol. glycerol-3-phosphate dehydrogenase (menaquinone-8) (EC 1.1.5.3), no gene assigned.
- Glycerol-3-phosphate + 2-Demethylmenaquinone 8 → Glycerone-phosphate + 2-Demethylmenaquinol 8 in the cytosol. anaerobic glycerol-3-phosphate dehydrogenase (EC 1.1.5.3), no gene assigned.
- Nitrate + Ubiquinol-8 → H2O + Nitrite + Ubiquinone-8 in the cytosol. NarA (EC 1.7.5.1), encoded by gnl_DSMZ_unitig_0_quiver_consensus_2929422_2928019 and gnl_DSMZ_unitig_0_quiver_consensus_2933068_2929448.
- Glycerol-3-phosphate + methylmenaquinone 7 → Glycerone-phosphate + methymenaquinol 7 in the cytosol. glycerol-3-phosphate dehydrogenase (methylmenaquinone 7) (EC 1.1.5.3), no gene assigned.
- Glycerol-3-phosphate + Q → Glycerone-phosphate + QH2 in the cytosol. sn-glycerol 3-phosphate:ubiquinone oxidoreductase (EC 1.1.5.3), no gene assigned.
- Glycerol-3-phosphate + Chinone → Glycerone-phosphate + Quinol in the cytosol. sn-glycerol 3-phosphate:quinone oxidoreductase (EC 1.1.5.3), no gene assigned.

Subsystem: nitrate reduction IX (dissimilatory)